v4.1.2 (Halion1/dFBA-Y.lipo): Inositol phosphate metabolism
Organism: Yarrowia lipolytica
51 reactions and 18 genes.

1. myo-inositol-1-phosphate synthase, EC 5.5.1.4
   D-glucose 6-phosphate => 1D-myo-inositol 1-phosphate  (cytoplasm)
   Genes: YALI0B04312g
   Note: Reaction included due to orthology and bidirectional BLAST with S. cerevisiae gene, added by getModelFromHomology

2. myo-inositol 1-phosphatase, EC 3.1.3.25
   1D-myo-inositol 1-phosphate + H2O => myo-inositol + phosphate  (cytoplasm)
   Genes: YALI0D04378g
   Evidence: PMID 10844654
   Note: Reaction included due to orthology and bidirectional BLAST with S. cerevisiae gene, added by getModelFromHomology

3. phosphatidylinositol 4-kinase, EC 2.7.1.67
   ATP + 1-phosphatidyl-1D-myo-inositol => ADP + H+ + 1-phosphatidyl-1D-myo-inositol 4-phosphate  (nucleus)
   Genes: YALI0B02376g
   Note: Reaction included due to bidirectional BLAST with S. cerevisiae gene, collapsed lipid metabolism

4. phosphatidylinositol-4-phosphate 5-kinase
   ATP + 1-phosphatidyl-1D-myo-inositol 4-phosphate => ADP + H+ + 1-phosphatidyl-1D-myo-inositol 4,5-bisphosphate  (nucleus)
   Genes: YALI0F23573g
   Note: Reaction included due to bidirectional BLAST with S. cerevisiae gene, collapsed lipid metabolism

5. PI 4,5-P2 phospholipase C, EC 3.1.4.11
   H2O + 1-phosphatidyl-1D-myo-inositol 4,5-bisphosphate => 1D-myo-inositol 1,4,5-trisphosphate + H+ + diglyceride  (nucleus)
   Genes: YALI0C04180g
   Evidence: PMID 17382260
   Note: Reaction included due to bidirectional BLAST with S. cerevisiae gene, collapsed lipid metabolism

6. inositol-1,4,5-triphosphate 6-kinase, nucleus, EC 2.7.1.151
   1D-myo-inositol 1,4,5-trisphosphate + ATP + H+ => 1D-myo-inositol 1,4,5,6-tetrakisphosphate + ADP  (nucleus)
   Genes: YALI0B11286g
   Evidence: PMID 11956213
   Note: Reaction included due to orthology with S. cerevisiae gene, added by getModelFromHomology

7. inositol-1,4,5,6- tetrakisphosphate 3-kinase, nucleus, EC 2.7.1.151
   1D-myo-inositol 1,4,5,6-tetrakisphosphate + ATP + H+ => ADP + myo-inositol 1,3,4,5,6-pentakisphosphate  (nucleus)
   Genes: YALI0B11286g
   Evidence: PMID 11956213
   Note: Reaction included due to orthology with S. cerevisiae gene, added by getModelFromHomology

8. inositol-1,3,4,5,6-pentakisphosphate 2-kinase, EC 2.7.1.158
   ATP + H+ + myo-inositol 1,3,4,5,6-pentakisphosphate => ADP + myo-inositol hexakisphosphate  (nucleus)
   Genes: YALI0E07161g
   Evidence: PMID 10960485
   Note: Reaction curated in iYali4.0

9. inositol-1,4,5-trisphosphate 3-kinase, nucleus, EC 2.7.1.151
   1D-myo-inositol 1,4,5-trisphosphate + ATP + H+ => 1D-myo-inositol 1,3,4,5-tetrakisphosphate + ADP  (nucleus)
   Genes: YALI0B11286g
   Evidence: PMID 11956213
   Note: Reaction included due to orthology with S. cerevisiae gene, added by getModelFromHomology

10. inositol-1,3,4,5-triphosphate 6-kinase, nucleus, EC 2.7.1.151
   1D-myo-inositol 1,3,4,5-tetrakisphosphate + ATP + H+ => ADP + myo-inositol 1,3,4,5,6-pentakisphosphate  (nucleus)
   Genes: YALI0B11286g
   Evidence: PMID 11956213
   Note: Reaction included due to orthology with S. cerevisiae gene, added by getModelFromHomology

11. phosphatidylinositol 3-kinase, EC 2.7.1.137
   ATP + 1-phosphatidyl-1D-myo-inositol => H+ + ADP + 1-phosphatidyl-1D-myo-inositol 3-phosphate  (vacuolar membrane)
   Genes: YALI0F09559g or YALI0E33774g
   Note: Reaction included due to bidirectional BLAST with S. cerevisiae gene, collapsed lipid metabolism

12. 1-phosphatidylinositol-3-phosphate 5-kinase, EC 2.7.1.150
   ATP + 1-phosphatidyl-1D-myo-inositol 3-phosphate => H+ + ADP + 1-phosphatidyl-1D-myo-inositol 3,5-bisphosphate  (vacuolar membrane)
   Genes: YALI0E29161g
   Note: Reaction included due to bidirectional BLAST with S. cerevisiae gene, collapsed lipid metabolism

13. triose-phosphate isomerase, EC 5.3.1.1
   dihydroxyacetone phosphate <=> glyceraldehyde 3-phosphate  (cytoplasm)
   Genes: YALI0F05214g
   Evidence: PMID 6759603
   Note: Reaction included due to orthology and bidirectional BLAST with S. cerevisiae gene, added by getModelFromHomology

14. phosphatidylinositol 4-kinase, EC 2.7.1.67
   ATP + 1-phosphatidyl-1D-myo-inositol => H+ + ADP + 1-phosphatidyl-1D-myo-inositol 4-phosphate  (vacuolar membrane)
   Genes: YALI0A02453g
   Note: Reaction included due to bidirectional BLAST with S. cerevisiae gene, collapsed lipid metabolism

15. PI 4,5-P2 phospholipase C, EC 3.1.4.11
   H2O + 1-phosphatidyl-1D-myo-inositol 4,5-bisphosphate => H+ + 1D-myo-inositol 1,4,5-trisphosphate + diglyceride  (cytoplasm)
   Genes: YALI0C04180g
   Evidence: PMID 17382260
   Note: Reaction included due to bidirectional BLAST with S. cerevisiae gene, collapsed lipid metabolism

16. PI 3-P phosphatase, EC 3.1.3.-
   H2O + 1-phosphatidyl-1D-myo-inositol 3-phosphate => phosphate + 1-phosphatidyl-1D-myo-inositol  (endoplasmic reticulum membrane)
   Genes: YALI0D05995g
   Evidence: PMID 22345606
   Note: Reaction included due to bidirectional BLAST with S. cerevisiae gene, collapsed lipid metabolism

17. PI 3-P phosphatase, EC 3.1.3.-
   H2O + 1-phosphatidyl-1D-myo-inositol 3-phosphate => phosphate + 1-phosphatidyl-1D-myo-inositol  (Golgi membrane)
   Genes: YALI0D05995g
   Evidence: PMID 22345606
   Note: Reaction included due to bidirectional BLAST with S. cerevisiae gene, collapsed lipid metabolism

18. inositolphosphotransferase, EC 4.6.1.13
   mannosylinositol phosphorylceramide A (C24) [Golgi] + 1-phosphatidyl-1D-myo-inositol [Golgi membrane] => inositol phosphomannosylinositol phosphoceramide A (C24) [Golgi] + diglyceride [Golgi membrane]
   Genes: YALI0E16434g
   Note: Reaction included due to bidirectional BLAST with S. cerevisiae gene, collapsed lipid metabolism

19. inositolphosphotransferase, EC 4.6.1.13
   mannosylinositol phosphorylceramide A (C26) [Golgi] + 1-phosphatidyl-1D-myo-inositol [Golgi membrane] => inositol phosphomannosylinositol phosphoceramide A (C26) [Golgi] + diglyceride [Golgi membrane]
   Genes: YALI0E16434g
   Note: Reaction included due to bidirectional BLAST with S. cerevisiae gene, collapsed lipid metabolism

20. inositolphosphotransferase, EC 4.6.1.13
   mannosylinositol phosphorylceramide B' (C24) [Golgi] + 1-phosphatidyl-1D-myo-inositol [Golgi membrane] => inositol phosphomannosylinositol phosphoceramide B' (C24) [Golgi] + diglyceride [Golgi membrane]
   Genes: YALI0E16434g
   Note: Reaction included due to bidirectional BLAST with S. cerevisiae gene, collapsed lipid metabolism

21. inositolphosphotransferase, EC 4.6.1.13
   mannosylinositol phosphorylceramide B' (C26) [Golgi] + 1-phosphatidyl-1D-myo-inositol [Golgi membrane] => inositol phosphomannosylinositol phosphoceramide B' (C26) [Golgi] + diglyceride [Golgi membrane]
   Genes: YALI0E16434g
   Note: Reaction included due to bidirectional BLAST with S. cerevisiae gene, collapsed lipid metabolism

22. inositolphosphotransferase, EC 4.6.1.13
   mannosylinositol phosphorylceramide B (C24) [Golgi] + 1-phosphatidyl-1D-myo-inositol [Golgi membrane] => inositol phosphomannosylinositol phosphoceramide B (C24) [Golgi] + diglyceride [Golgi membrane]
   Genes: YALI0E16434g
   Note: Reaction included due to bidirectional BLAST with S. cerevisiae gene, collapsed lipid metabolism

23. inositolphosphotransferase, EC 4.6.1.13
   mannosylinositol phosphorylceramide B (C26) [Golgi] + 1-phosphatidyl-1D-myo-inositol [Golgi membrane] => inositol phosphomannosylinositol phosphoceramide B (C26) [Golgi] + diglyceride [Golgi membrane]
   Genes: YALI0E16434g
   Note: Reaction included due to bidirectional BLAST with S. cerevisiae gene, collapsed lipid metabolism

24. inositolphosphotransferase, EC 4.6.1.13
   mannosylinositol phosphorylceramide C (C24) [Golgi] + 1-phosphatidyl-1D-myo-inositol [Golgi membrane] => inositol phosphomannosylinositol phosphoceramide C (C24) [Golgi] + diglyceride [Golgi membrane]
   Genes: YALI0E16434g
   Note: Reaction included due to bidirectional BLAST with S. cerevisiae gene, collapsed lipid metabolism

25. inositolphosphotransferase, EC 4.6.1.13
   mannosylinositol phosphorylceramide C (C26) [Golgi] + 1-phosphatidyl-1D-myo-inositol [Golgi membrane] => inositol phosphomannosylinositol phosphoceramide C (C26) [Golgi] + diglyceride [Golgi membrane]
   Genes: YALI0E16434g
   Note: Reaction included due to bidirectional BLAST with S. cerevisiae gene, collapsed lipid metabolism

26. inositolphosphotransferase, EC 4.6.1.13
   mannosylinositol phosphorylceramide D (C24) [Golgi] + 1-phosphatidyl-1D-myo-inositol [Golgi membrane] => inositol phosphomannosylinositol phosphoceramide D (C24) [Golgi] + diglyceride [Golgi membrane]
   Genes: YALI0E16434g
   Note: Reaction included due to bidirectional BLAST with S. cerevisiae gene, collapsed lipid metabolism

27. inositolphosphotransferase, EC 4.6.1.13
   mannosylinositol phosphorylceramide D (C26) [Golgi] + 1-phosphatidyl-1D-myo-inositol [Golgi membrane] => inositol phosphomannosylinositol phosphoceramide D (C26) [Golgi] + diglyceride [Golgi membrane]
   Genes: YALI0E16434g
   Note: Reaction included due to bidirectional BLAST with S. cerevisiae gene, collapsed lipid metabolism

28. IPC synthase, EC 4.6.1.13
   ceramide-2'-(C24) [Golgi] + 1-phosphatidyl-1D-myo-inositol [Golgi membrane] => diglyceride [Golgi membrane] + inositol-P-ceramide B'-(C24) [Golgi]
   Genes: YALI0E16434g
   Note: Reaction included due to bidirectional BLAST with S. cerevisiae gene, collapsed lipid metabolism

29. IPC synthase, EC 4.6.1.13
   ceramide-2'-(C26) [Golgi] + 1-phosphatidyl-1D-myo-inositol [Golgi membrane] => diglyceride [Golgi membrane] + inositol-P-ceramide B'-(C26) [Golgi]
   Genes: YALI0E16434g
   Note: Reaction included due to bidirectional BLAST with S. cerevisiae gene, collapsed lipid metabolism

30. IPC synthase, EC 4.6.1.13
   ceramide-3-(C24) [Golgi] + 1-phosphatidyl-1D-myo-inositol [Golgi membrane] => diglyceride [Golgi membrane] + inositol-P-ceramide C-(C24) [Golgi]
   Genes: YALI0E16434g
   Note: Reaction included due to bidirectional BLAST with S. cerevisiae gene, collapsed lipid metabolism

31. IPC synthase, EC 4.6.1.13
   ceramide-3-(C26) [Golgi] + 1-phosphatidyl-1D-myo-inositol [Golgi membrane] => diglyceride [Golgi membrane] + inositol-P-ceramide C-(C26) [Golgi]
   Genes: YALI0E16434g
   Note: Reaction included due to bidirectional BLAST with S. cerevisiae gene, collapsed lipid metabolism

32. IPC synthase, EC 4.6.1.13
   ceramide-1-(C24) [Golgi] + 1-phosphatidyl-1D-myo-inositol [Golgi membrane] => diglyceride [Golgi membrane] + inositol-P-ceramide A-(C24) [Golgi]
   Genes: YALI0E16434g
   Note: Reaction included due to bidirectional BLAST with S. cerevisiae gene, collapsed lipid metabolism

33. IPC synthase, EC 4.6.1.13
   ceramide-1-(C26) [Golgi] + 1-phosphatidyl-1D-myo-inositol [Golgi membrane] => diglyceride [Golgi membrane] + inositol-P-ceramide A-(C26) [Golgi]
   Genes: YALI0E16434g
   Note: Reaction included due to bidirectional BLAST with S. cerevisiae gene, collapsed lipid metabolism

34. IPC synthase, EC 4.6.1.13
   ceramide-2-(C24) [Golgi] + 1-phosphatidyl-1D-myo-inositol [Golgi membrane] => diglyceride [Golgi membrane] + inositol-P-ceramide B-(C24) [Golgi]
   Genes: YALI0E16434g
   Note: Reaction included due to bidirectional BLAST with S. cerevisiae gene, collapsed lipid metabolism

35. IPC synthase, EC 4.6.1.13
   ceramide-2-(C26) [Golgi] + 1-phosphatidyl-1D-myo-inositol [Golgi membrane] => diglyceride [Golgi membrane] + inositol-P-ceramide B-(C26) [Golgi]
   Genes: YALI0E16434g
   Note: Reaction included due to bidirectional BLAST with S. cerevisiae gene, collapsed lipid metabolism

36. IPC synthase, EC 4.6.1.13
   ceramide-4-(C24) [Golgi] + 1-phosphatidyl-1D-myo-inositol [Golgi membrane] => diglyceride [Golgi membrane] + inositol-P-ceramide D-(C24) [Golgi]
   Genes: YALI0E16434g
   Note: Reaction included due to bidirectional BLAST with S. cerevisiae gene, collapsed lipid metabolism

37. IPC synthase, EC 4.6.1.13
   ceramide-4-(C26) [Golgi] + 1-phosphatidyl-1D-myo-inositol [Golgi membrane] => diglyceride [Golgi membrane] + inositol-P-ceramide D-(C26) [Golgi]
   Genes: YALI0E16434g
   Note: Reaction included due to bidirectional BLAST with S. cerevisiae gene, collapsed lipid metabolism

38. phosphatidylinositol 4-kinase, EC 2.7.1.67
   ATP + 1-phosphatidyl-1D-myo-inositol => H+ + ADP + 1-phosphatidyl-1D-myo-inositol 4-phosphate  (Golgi membrane)
   Genes: YALI0E15180g and YALI0B02376g
   Note: Reaction included due to bidirectional BLAST with S. cerevisiae gene, collapsed lipid metabolism

39. PI 4-P phosphatase, EC 3.1.3.-
   H2O + 1-phosphatidyl-1D-myo-inositol 4-phosphate => phosphate + 1-phosphatidyl-1D-myo-inositol  (Golgi membrane)
   Genes: YALI0D05995g
   Evidence: PMID 22345606
   Note: Reaction included due to bidirectional BLAST with S. cerevisiae gene, collapsed lipid metabolism

40. PI 3,5-P2 phosphatase, EC 3.1.3.-, 3.1.3.36
   H2O + 1-phosphatidyl-1D-myo-inositol 3,5-bisphosphate => phosphate + 1-phosphatidyl-1D-myo-inositol 3-phosphate  (cell envelope)
   Genes: YALI0D06413g
   Evidence: PMID 22345606
   Note: Reaction included due to bidirectional BLAST with S. cerevisiae gene, collapsed lipid metabolism

41. PI 3-P phosphatase, EC 3.1.3.-, 3.1.3.36
   H2O + 1-phosphatidyl-1D-myo-inositol 3-phosphate => phosphate + 1-phosphatidyl-1D-myo-inositol  (cell envelope)
   Genes: YALI0D06413g
   Evidence: PMID 22345606
   Note: Reaction included due to bidirectional BLAST with S. cerevisiae gene, collapsed lipid metabolism

42. phosphatidylinositol 4-kinase, EC 2.7.1.67
   ATP + 1-phosphatidyl-1D-myo-inositol => H+ + ADP + 1-phosphatidyl-1D-myo-inositol 4-phosphate  (cell envelope)
   Genes: YALI0E28153g or YALI0A02453g
   Note: Reaction included due to bidirectional BLAST with S. cerevisiae gene, collapsed lipid metabolism

43. phosphatidylinositol-4-phosphate 5-kinase
   ATP + 1-phosphatidyl-1D-myo-inositol 4-phosphate => H+ + ADP + 1-phosphatidyl-1D-myo-inositol 4,5-bisphosphate  (cell envelope)
   Genes: YALI0F23573g
   Note: Reaction included due to bidirectional BLAST with S. cerevisiae gene, collapsed lipid metabolism

44. PI 4,5-P2 phosphatase, EC 3.1.3.-, 3.1.3.36
   H2O + 1-phosphatidyl-1D-myo-inositol 4,5-bisphosphate => phosphate + 1-phosphatidyl-1D-myo-inositol 4-phosphate  (cell envelope)
   Genes: YALI0D06413g
   Evidence: PMID 22345606
   Note: Reaction included due to bidirectional BLAST with S. cerevisiae gene, collapsed lipid metabolism

45. PI 4-P phosphatase, EC 3.1.3.-, 3.1.3.36
   H2O + 1-phosphatidyl-1D-myo-inositol 4-phosphate => phosphate + 1-phosphatidyl-1D-myo-inositol  (cell envelope)
   Genes: YALI0D06413g
   Evidence: PMID 22345606
   Note: Reaction included due to bidirectional BLAST with S. cerevisiae gene, collapsed lipid metabolism

46. PI 3,5-P2 phosphatase, EC 3.1.3.-, 3.1.3.36
   H2O + 1-phosphatidyl-1D-myo-inositol 3,5-bisphosphate => phosphate + 1-phosphatidyl-1D-myo-inositol 3-phosphate  (cytoplasm)
   Genes: YALI0D06413g
   Evidence: PMID 22345606
   Note: Reaction included due to bidirectional BLAST with S. cerevisiae gene, collapsed lipid metabolism

47. PI 3-P phosphatase, EC 3.1.3.-, 3.1.3.36, 3.1.3.64
   H2O + 1-phosphatidyl-1D-myo-inositol 3-phosphate => phosphate + 1-phosphatidyl-1D-myo-inositol  (cytoplasm)
   Genes: YALI0D06413g
   Evidence: PMID 22345606
   Note: Reaction included due to bidirectional BLAST with S. cerevisiae gene, collapsed lipid metabolism

48. PI 4,5-P2 phosphatase, EC 3.1.3.-, 3.1.3.36
   H2O + 1-phosphatidyl-1D-myo-inositol 4,5-bisphosphate => phosphate + 1-phosphatidyl-1D-myo-inositol 4-phosphate  (cytoplasm)
   Genes: YALI0D06413g
   Evidence: PMID 22345606
   Note: Reaction included due to bidirectional BLAST with S. cerevisiae gene, collapsed lipid metabolism

49. PI 4-P phosphatase, EC 3.1.3.-, 3.1.3.36
   H2O + 1-phosphatidyl-1D-myo-inositol 4-phosphate => phosphate + 1-phosphatidyl-1D-myo-inositol  (cytoplasm)
   Genes: YALI0D06413g
   Evidence: PMID 22345606
   Note: Reaction included due to bidirectional BLAST with S. cerevisiae gene, collapsed lipid metabolism

50. PI 4,5-P2 phosphatase, EC 3.1.3.36
   H2O + 1-phosphatidyl-1D-myo-inositol 4,5-bisphosphate => phosphate + 1-phosphatidyl-1D-myo-inositol 4-phosphate  (endoplasmic reticulum membrane)
   Genes: YALI0F12177g
   Evidence: PMID 22345606
   Note: Reaction included due to bidirectional BLAST with S. cerevisiae gene, collapsed lipid metabolism

51. PI 4-P phosphatase, EC 3.1.3.-
   H2O + 1-phosphatidyl-1D-myo-inositol 4-phosphate => phosphate + 1-phosphatidyl-1D-myo-inositol  (endoplasmic reticulum membrane)
   Genes: YALI0D05995g
   Evidence: PMID 22345606
   Note: Reaction included due to bidirectional BLAST with S. cerevisiae gene, collapsed lipid metabolism

Genes: YALI0E29161g, YALI0E07161g, YALI0B11286g, YALI0E16434g, YALI0D04378g, YALI0B04312g, YALI0E15180g, YALI0B02376g, YALI0F23573g, YALI0F09559g, YALI0E33774g, YALI0F05214g, YALI0A02453g, YALI0E28153g, YALI0C04180g, YALI0D06413g, YALI0D05995g, YALI0F12177g